Pentose and glucuronate interconversions in Yarrowia lipolytica CLIB122
Subsystem of Model Exported from COBRA Toolbox (Ampholyt/ppa-yli-comparison), a genome-scale metabolic model of Yarrowia lipolytica CLIB122. It holds 6 reactions and 5 genes.

1. UDP-glucose:NAD+ 6-oxidoreductase, EC 1.1.1.22
   2 NAD+ + H2O + UDP-glucose <=> 2 NADH + 3 H+ + UDP-glucuronate  (cytoplasm)
   Genes: YALI0D02321g

2. xylitol:NADP+ oxidoreductase, EC 2.1.2.2
   H+ + NADPH + D-xylose => NADP+ + Xylitol  (cytoplasm)
   Genes: YALI0D03069g

3. xylitol:NAD+ 2-oxidoreductase, EC 1.1.1.307
   NAD+ + Xylitol => NADH + H+ + D-Xylulose  (cytoplasm)
   Genes: YALI0D07634g

4. ATP:D-xylulose 5-phosphotransferase, EC 2.7.1.17
   ATP + D-Xylulose => H+ + ADP + D-Xylulose 5-phosphate  (cytoplasm)
   Genes: YALI0F10923g

5. D-arabinitol:NAD+ 4-oxidoreductase, EC 1.1.1.14
   NAD+ + D-arabitol <=> NADH + H+ + D-Xylulose  (cytoplasm)
   Genes: YALI0E12463g

6. D-arabinitol:NAD+ 2-oxidoreductase
   NAD+ + D-arabitol <=> NADH + H+ + D-ribulose  (cytoplasm)

Genes: YALI0D02321g, YALI0F10923g, YALI0D03069g, YALI0D07634g, YALI0E12463g